One subsystem of Ruminiclostridium_3 (cgj-tang/MAMBO_MCMC_run), a genome-scale metabolic model of Ruminiclostridium papyrosolvens DSM 2782: 6 reactions and 3 genes.
The model file names no subsystems; reactions are grouped by the subsystem or pathway that their identifiers have in BiGG, VMH, KEGG or MetaCyc, so a group may be only a fragment of its pathway.

reaction | equation | compartment | EC | gene rule | PMID
S 3 Hydroxy 3 methylglutaryl CoA hydro lyase trans 3 methylglutaconyl CoA forming | HMG-CoA <-> H2O + 3-Methylglutaconyl-CoA | cytosol_0 | 4.2.1.18 | (fig|588581.3.peg.2575) or (fig|588581.3.peg.2575) | -
L-Isoleucine:2-oxoglutarate aminotransferase | 2-Oxoglutarate + L-Isoleucine <-> L-Glutamate + 3MOP | cytosol_0 | 2.6.1.42 | fig|588581.3.peg.4289 | -
L-Valine:2-oxoglutarate aminotransferase | 2-Oxoglutarate + L-Valine <-> L-Glutamate + 3-Methyl-2-oxobutanoate | cytosol_0 | 2.6.1.42, 2.6.1.6 | fig|588581.3.peg.4289 | -
L-Leucine:2-oxoglutarate aminotransferase | 2-Oxoglutarate + L-Leucine <-> L-Glutamate + 4MOP | cytosol_0 | 2.6.1.42, 2.6.1.6, 2.6.1.67 | fig|588581.3.peg.4289 | -
(S)-3-Hydroxyisobutyryl-CoA hydro-lyase | H2O + Methacrylyl-CoA <-> (S)-3-Hydroxyisobutyryl-CoA | cytosol_0 | 4.2.1.17 | fig|588581.3.peg.2574 | -
(2S,3S)-3-Hydroxy-2-methylbutanoyl-CoA hydro-liase | 2-methyl-3-hydroxy-butyryl-CoA <-> H2O + Tiglyl-CoA | cytosol_0 | 4.2.1.17 | fig|588581.3.peg.2574 | -

Subsystem: Valine, leucine and isoleucine degradation